One subsystem of AP022324 (sDiegoMart/coralme), a genome-scale metabolic model of an organism or community that the file does not name: 7 reactions and 6 genes.
The model file names no subsystems; reactions are grouped by the subsystem or pathway that their identifiers have in BiGG, VMH, KEGG or MetaCyc, so a group may be only a fragment of its pathway.

1. Flavodoxin reductase (NADPH), EC 1.18.1.2
   NADPH + 2 Flavodoxin semi oxidized → H+ + NADP+ + 2 Flavodoxin reduced  (cytosol)
   Genes: G_PA14_20140 and G_PA14_19660
   MetaNetX MNXR99599

2. L ornithine 5 monooxygenase, EC 1.13.12.-
   O2 + NADH + Ornithine → H2O + NAD+ + N5 hydroxyL ornithine  (cytosol)
   Genes: G_PA14_33810

3. Ferredoxin oxidoreductase, EC 1.18.1.2
   H+ + NADP+ + 2 Ferredoxin oxided form 2Fe 2S ⇌ NADPH + 2 Ferredoxin oxided form 2Fe 2S  (cytosol)
   Genes: G_PA14_14800 and G_PA14_61060

4. Ferredoxin oxidoreductase, EC 1.18.1.2
   H+ + NAD+ + 2 Ferredoxin oxided form 2Fe 2S ⇌ NADH + 2 Ferredoxin oxided form 2Fe 2S  (cytosol)
   Genes: G_PA14_14800 and G_PA14_61060

5. Ferric dicitrate chelation
   2 Citrate + Fe3+ ⇌ Fe(III)dicitrate  (cytosol)
   Genes: G_PA_s0001

6. Ferric dicitrate reductase  frxr 22, EC 1.18.1.2
   Ferredoxin oxided form 2Fe 2S + Fe(III)dicitrate → 2 Citrate + Fe2+ + Ferredoxin oxided form 2Fe 2S  (cytosol)
   Genes: G_PA14_14800 and G_PA14_61060

7. Ferric dicitrate reductase  fmn, EC 1.18.1.2
   Reduced FMN + 2 Fe(III)dicitrate → 2 H+ + 4 Citrate + FMN + 2 Fe2+  (cytosol)
   Genes: G_PA14_20140 or G_PA14_61060

Genes: G_PA14_20140, G_PA14_19660, G_PA14_33810, G_PA14_14800, G_PA14_61060, G_PA_s0001

Subsystem: Iron uptake and metabolism